One subsystem of E3M17 (sirno/niche_expansion_data), a genome-scale metabolic model of an organism or community that the file does not name: 93 reactions and 69 genes.
The model file names no subsystems; reactions are grouped by the subsystem or pathway that their identifiers have in BiGG, VMH, KEGG or MetaCyc, so a group may be only a fragment of its pathway.

reaction | equation | compartment | EC | gene rule | PMID
2  hydroxymethyl phenol transport inout via proton symport | H+ [extracellular space] + 2 Hydroxymethyl phenol [extracellular space] <-> H+ [cytosol] + 2 Hydroxymethyl phenol [cytosol] | several | - | - | -
2 Phosphoglycolate transport inout via proton symport | H+ [extracellular space] + 2-Phosphoglycolate [extracellular space] <-> 2-Phosphoglycolate [cytosol] + H+ [cytosol] | several | - | - | -
N-Acetyl-D-glucosamine transport via PEP:Pyr PTS | Phosphoenolpyruvate [cytosol] + N-Acetyl-D-glucosamine [extracellular space] -> N-Acetyl-D-glucosamine 6-phosphate [cytosol] + Pyruvate [cytosol] | several | - | SEED_fig_6666666_289144_peg_1094 and SEED_fig_6666666_289144_peg_3511 | -
L-alanine transport via ABC system | ATP [cytosol] + H2O [cytosol] + L-Alanine [extracellular space] -> ADP [cytosol] + L-Alanine [cytosol] + H+ [cytosol] + Phosphate [cytosol] | several | - | SEED_fig_6666666_289144_peg_271 or SEED_fig_6666666_289144_peg_4323 | -
L-arabinose transport via proton symport | L-Arabinose [extracellular space] + H+ [extracellular space] <-> L-Arabinose [cytosol] + H+ [cytosol] | several | - | SEED_fig_6666666_289144_peg_2276 or SEED_fig_6666666_289144_peg_3605 | -
Arbutin transport via PEPPyr PTS | Phosphoenolpyruvate [cytosol] + Arbutin [extracellular space] -> Arbutin 6-phosphate [cytosol] + Pyruvate [cytosol] | several | - | SEED_fig_6666666_289144_peg_1094 and SEED_fig_6666666_289144_peg_3511 | -
L aspartate reversible transport via proton symport | L-Aspartate [extracellular space] + H+ [extracellular space] <-> L-Aspartate [cytosol] + H+ [cytosol] | several | - | SEED_fig_6666666_289144_peg_1296 | -
Cadminum transport out via antiport | Cadmium [cytosol] + H+ [extracellular space] + Potassium [extracellular space] -> H+ [cytosol] + Potassium [cytosol] + Cadmium [extracellular space] | several | - | - | -
Dextrin transport in via proton symport | H+ [extracellular space] + Dextrin [extracellular space] -> H+ [cytosol] + Dextrin [cytosol] | several | - | - | -
Dipeptide transport via ABC system  cgly | ATP [cytosol] + H2O [cytosol] + Cys-Gly [extracellular space] -> ADP [cytosol] + Cys-Gly [cytosol] + H+ [cytosol] + Phosphate [cytosol] | several | - | SEED_fig_6666666_289144_peg_3957 and SEED_fig_6666666_289144_peg_3958 and SEED_fig_6666666_289144_peg_3959 | -
Iron (II) transport via ABC system | ATP [cytosol] + H2O [cytosol] + Fe2+ [extracellular space] -> ADP [cytosol] + Fe2+ [cytosol] + H+ [cytosol] + Phosphate [cytosol] | several | - | SEED_fig_6666666_289144_peg_597 | -
Iron (III) transport via ABC system | ATP [cytosol] + H2O [cytosol] + Fe3+ [extracellular space] -> ADP [cytosol] + Fe3+ [cytosol] + H+ [cytosol] + Phosphate [cytosol] | several | 3.6.3.30 | SEED_fig_6666666_289144_peg_1072 or SEED_fig_6666666_289144_peg_1723 or (SEED_fig_6666666_289144_peg_1072 and SEED_fig_6666666_289144_peg_1723) | -
Iron  III  dicitrate transport via ABC system | ATP [cytosol] + H2O [cytosol] + 2 Citrate [extracellular space] + Fe3+ [extracellular space] -> ADP [cytosol] + 2 Citrate [cytosol] + Fe3+ [cytosol] + H+ [cytosol] + Phosphate [cytosol] | several | - | SEED_fig_6666666_289144_peg_3382 or SEED_fig_6666666_289144_peg_3457 | -
Formate transport in via proton symport | Formate [extracellular space] + H+ [extracellular space] -> Formate [cytosol] + H+ [cytosol] | several | - | SEED_fig_6666666_289144_peg_896 | -
D-fructose transport via PEP:Pyr PTS | Phosphoenolpyruvate [cytosol] + D-Fructose [extracellular space] -> D-Fructose 1-phosphate [cytosol] + Pyruvate [cytosol] | several | - | SEED_fig_6666666_289144_peg_1096 or (SEED_fig_6666666_289144_peg_1094 and SEED_fig_6666666_289144_peg_3511) or (SEED_fig_6666666_289144_peg_1094 and SEED_fig_6666666_289144_peg_1096 and SEED_fig_6666666_289144_peg_3511) | -
D-fructose transport in via proton symport (periplasm) | D-Fructose [periplasm] + H+ [periplasm] -> D-Fructose [cytosol] + H+ [cytosol] | several | - | SEED_fig_6666666_289144_peg_2700 | -
Fumarate reversible transport via symport | Fumarate [extracellular space] + H+ [extracellular space] <-> Fumarate [cytosol] + H+ [cytosol] | several | - | SEED_fig_6666666_289144_peg_814 | -
D-galactonate transport via proton symport, reversible | D-Galactonate [extracellular space] + H+ [extracellular space] <-> D-Galactonate [cytosol] + H+ [cytosol] | several | - | - | -
Galactarate transport in via proton symport | H+ [extracellular space] + D Galactarate [extracellular space] -> H+ [cytosol] + D Galactarate [cytosol] | several | - | - | -
D galactose transport in via proton symport | D-Galactose [extracellular space] + H+ [extracellular space] -> D-Galactose [cytosol] + H+ [cytosol] | several | - | SEED_fig_6666666_289144_peg_2727 or SEED_fig_6666666_289144_peg_3605 or SEED_fig_6666666_289144_peg_3630 | -
Galactitol transport via PEP:Pyr PTS | Phosphoenolpyruvate [cytosol] + Galactitol [extracellular space] -> Galactitol 1-phosphate [cytosol] + Pyruvate [cytosol] | several | - | SEED_fig_6666666_289144_peg_1094 and SEED_fig_6666666_289144_peg_3511 | -
D-galacturonate transport via proton symport, reversible | D-Galacturonate [extracellular space] + H+ [extracellular space] <-> D-Galacturonate [cytosol] + H+ [cytosol] | several | - | SEED_fig_6666666_289144_peg_995 | -
D-glucosamine transport via PEP:Pyr PTS | Phosphoenolpyruvate [cytosol] + D-Glucosamine [extracellular space] -> D-Glucosamine 6-phosphate [cytosol] + Pyruvate [cytosol] | several | - | SEED_fig_6666666_289144_peg_1094 and SEED_fig_6666666_289144_peg_3511 | -
D gluconate transport via proton symport | H+ [extracellular space] + D Gluconate [extracellular space] -> H+ [cytosol] + D Gluconate [cytosol] | several | - | SEED_fig_6666666_289144_peg_3823 | -
D-gluconate transport via proton symport, reversible | D-Gluconate [extracellular space] + H+ [extracellular space] <-> D-Gluconate [cytosol] + H+ [cytosol] | several | - | SEED_fig_6666666_289144_peg_3823 | -
D-glucose transport via PEP:Pyr PTS | Phosphoenolpyruvate [cytosol] + D-Glucose [extracellular space] -> D-Glucose 6-phosphate [cytosol] + Pyruvate [cytosol] | several | - | SEED_fig_6666666_289144_peg_1094 and SEED_fig_6666666_289144_peg_3511 | -
D-glucuronate transport via proton symport, reversible | D-Glucuronate [extracellular space] + H+ [extracellular space] <-> D-Glucuronate [cytosol] + H+ [cytosol] | several | - | SEED_fig_6666666_289144_peg_995 | -
L-glutamine transport via ABC system | ATP [cytosol] + H2O [cytosol] + L-Glutamine [extracellular space] -> ADP [cytosol] + L-Glutamine [cytosol] + H+ [cytosol] + Phosphate [cytosol] | several | 3.6.3.21 | SEED_fig_6666666_289144_peg_2280 or (SEED_fig_6666666_289144_peg_2280 and SEED_fig_6666666_289144_peg_813) | -
L-glutamate transport via ABC system | ATP [cytosol] + H2O [cytosol] + L-Glutamate [extracellular space] -> ADP [cytosol] + L-Glutamate [cytosol] + H+ [cytosol] + Phosphate [cytosol] | several | 3.6.3.21 | SEED_fig_6666666_289144_peg_2280 | -
L glutamate transport via proton symport  reversible | L-Glutamate [extracellular space] + H+ [extracellular space] <-> L-Glutamate [cytosol] + H+ [cytosol] | several | - | SEED_fig_6666666_289144_peg_1296 | -
Glucan transport via ATP transporter | ATP [cytosol] + H2O [cytosol] + Beta-1,3/1,4-glucan (Barley, n=6, Glc beta1->3,4 Glc) [extracellular space] -> ADP [cytosol] + H+ [cytosol] + Phosphate [cytosol] + Beta-1,3/1,4-glucan (Barley, n=6, Glc beta1->3,4 Glc) [cytosol] | several | - | - | -
Glucan transport via ATP transporter | ATP [cytosol] + H2O [cytosol] + Beta-1,3/1,4-glucan (Barley, n=4, Glc beta1->3,4 Glc) [extracellular space] -> ADP [cytosol] + H+ [cytosol] + Phosphate [cytosol] + Beta-1,3/1,4-glucan (Barley, n=4, Glc beta1->3,4 Glc) [cytosol] | several | - | - | -
Na+/glutamate symport | L-Glutamate [extracellular space] + Sodium [extracellular space] -> L-Glutamate [cytosol] + Sodium [cytosol] | several | - | SEED_fig_6666666_289144_peg_1296 | -
Glycine transport via ABC system | ATP [cytosol] + H2O [cytosol] + Glycine [periplasm] -> ADP [cytosol] + Glycine [cytosol] + H+ [cytosol] + Phosphate [cytosol] | several | - | SEED_fig_6666666_289144_peg_2280 or (SEED_fig_6666666_289144_peg_271 and SEED_fig_6666666_289144_peg_3658) | -
Hexadecanoate transport via proton symport | H+ [periplasm] + Hexadecanoate (n-C16:0) [periplasm] -> H+ [cytosol] + Hexadecanoate (n-C16:0) [cytosol] | several | - | SEED_fig_6666666_289144_peg_3990 | -
L-histidine transport via ABC system | ATP [cytosol] + H2O [cytosol] + L-Histidine [extracellular space] -> ADP [cytosol] + H+ [cytosol] + L-Histidine [cytosol] + Phosphate [cytosol] | several | 3.6.3.21 | SEED_fig_6666666_289144_peg_3658 | -
Hydroquinone transport inout via proton symport | H+ [extracellular space] + Hydroquinone [extracellular space] <-> H+ [cytosol] + Hydroquinone [cytosol] | several | - | - | -
L-isoleucine transport via ABC system | ATP [cytosol] + H2O [cytosol] + L-Isoleucine [extracellular space] -> ADP [cytosol] + H+ [cytosol] + L-Isoleucine [cytosol] + Phosphate [cytosol] | several | - | SEED_fig_6666666_289144_peg_271 or SEED_fig_6666666_289144_peg_4323 | -
Inositol transport in via proton symport | H+ [extracellular space] + Myo-Inositol [extracellular space] <-> H+ [cytosol] + Myo-Inositol [cytosol] | several | - | - | -
Potassium transport via uniport (facilitated diffusion) | Potassium [extracellular space] -> Potassium [cytosol] | several | - | SEED_fig_6666666_289144_peg_2643 | -
Cysteate transport via ABC system | ATP [cytosol] + H2O [cytosol] + L-Cysteate [extracellular space] -> ADP [cytosol] + H+ [cytosol] + Phosphate [cytosol] + L-Cysteate [cytosol] | several | - | SEED_fig_6666666_289144_peg_1770 | -
L-leucine transport via ABC system | ATP [cytosol] + H2O [cytosol] + L-Leucine [extracellular space] -> ADP [cytosol] + H+ [cytosol] + L-Leucine [cytosol] + Phosphate [cytosol] | several | - | SEED_fig_6666666_289144_peg_271 or SEED_fig_6666666_289144_peg_4323 | -
Laminoribiose transport via ABC-transporter | ATP [cytosol] + H2O [cytosol] + Laminaribiose [extracellular space] -> ADP [cytosol] + H+ [cytosol] + Phosphate [cytosol] + Laminaribiose [cytosol] | several | - | - | -
L malate reversible transport via proton symport | H+ [extracellular space] + L-Malate [extracellular space] <-> H+ [cytosol] + L-Malate [cytosol] | several | - | SEED_fig_6666666_289144_peg_814 | -
Malate transport via diffusion (periplasm to cytosol) | H+ [periplasm] + L-Malate [periplasm] <-> H+ [cytosol] + L-Malate [cytosol] | several | - | - | -
Maltose transport via PEP:Pyr PTS | Phosphoenolpyruvate [cytosol] + Maltose [extracellular space] -> Maltose 6'-phosphate [cytosol] + Pyruvate [cytosol] | several | - | SEED_fig_6666666_289144_peg_1094 and SEED_fig_6666666_289144_peg_3511 | -
MAN1P transport inout via proton symport | H+ [extracellular space] + D-Mannose 1-phosphate [extracellular space] <-> H+ [cytosol] + D-Mannose 1-phosphate [cytosol] | several | - | - | -
D-mannose transport via PEP:Pyr PTS | Phosphoenolpyruvate [cytosol] + D-Mannose [extracellular space] -> D-Mannose 6-phosphate [cytosol] + Pyruvate [cytosol] | several | - | SEED_fig_6666666_289144_peg_1094 and SEED_fig_6666666_289144_peg_3511 | -
Mannotriose transport via ABC transporter | ATP [cytosol] + H2O [cytosol] + Mannotriose (beta-1,4) [extracellular space] -> ADP [cytosol] + H+ [cytosol] + Phosphate [cytosol] + Mannotriose (beta-1,4) [cytosol] | several | - | - | -
L-methionine transport via ABC system | ATP [cytosol] + H2O [cytosol] + L-Methionine [extracellular space] -> ADP [cytosol] + H+ [cytosol] + L-Methionine [cytosol] + Phosphate [cytosol] | several | - | SEED_fig_6666666_289144_peg_2280 or SEED_fig_6666666_289144_peg_376 | -
L methionine S oxide transport via ABC system | ATP [cytosol] + H2O [cytosol] + L Methionine S oxide [extracellular space] -> ADP [cytosol] + H+ [cytosol] + Phosphate [cytosol] + L Methionine S oxide [cytosol] | several | - | SEED_fig_6666666_289144_peg_2280 or SEED_fig_6666666_289144_peg_376 | -
L methionine R oxide transport via ABC system | ATP [cytosol] + H2O [cytosol] + L methionine R oxide [extracellular space] -> ADP [cytosol] + H+ [cytosol] + Phosphate [cytosol] + L methionine R oxide [cytosol] | several | - | SEED_fig_6666666_289144_peg_2280 or SEED_fig_6666666_289144_peg_376 | -
Magnesium transport in/out via permease (no H+) | Magnesium [extracellular space] -> Magnesium [cytosol] | several | - | SEED_fig_6666666_289144_peg_1093 or SEED_fig_6666666_289144_peg_195 | -
Manganese transport via ABC system | ATP [cytosol] + H2O [cytosol] + Mn2+ [extracellular space] -> ADP [cytosol] + H+ [cytosol] + Mn2+ [cytosol] + Phosphate [cytosol] | several | 3.6.3.35 | SEED_fig_6666666_289144_peg_3457 | -
Mannitol transport via PEP:Pyr PTS | Phosphoenolpyruvate [cytosol] + D-Mannitol [extracellular space] -> D-Mannitol 1-phosphate [cytosol] + Pyruvate [cytosol] | several | - | SEED_fig_6666666_289144_peg_1094 and SEED_fig_6666666_289144_peg_3511 | -
Molybdate transport via ABC system | ATP [cytosol] + H2O [cytosol] + Molybdate [extracellular space] -> ADP [cytosol] + H+ [cytosol] + Molybdate [cytosol] + Phosphate [cytosol] | several | 3.6.3.29 | SEED_fig_6666666_289144_peg_874 | -
Methanesulfonate transport via ABC system | ATP [cytosol] + H2O [cytosol] + Methanesulfonate [extracellular space] -> ADP [cytosol] + H+ [cytosol] + Methanesulfonate [cytosol] + Phosphate [cytosol] | several | - | SEED_fig_6666666_289144_peg_1770 | -
NADH: quinone oxidoreductas, NQR-type | 4 H+ [cytosol] + Sodium [cytosol] + NADH [cytosol] + Ubiquinone-8 [cytosol] -> NAD+ [cytosol] + Ubiquinol-8 [cytosol] + 3 H+ [periplasm] + Sodium [periplasm] | several | - | SEED_fig_6666666_289144_peg_1568 and SEED_fig_6666666_289144_peg_1569 and SEED_fig_6666666_289144_peg_1570 and SEED_fig_6666666_289144_peg_1571 and SEED_fig_6666666_289144_peg_1572 and SEED_fig_6666666_289144_peg_1573 | -
Sodium proton antiporter (H:NA is 2) | Sodium [cytosol] + 2 H+ [extracellular space] -> 2 H+ [cytosol] + Sodium [extracellular space] | several | - | SEED_fig_6666666_289144_peg_3184 | -
Ammonia ireversible transport (periplasm) | H+ [periplasm] + Ammonium [periplasm] -> H+ [cytosol] + Ammonium [cytosol] | several | - | SEED_fig_6666666_289144_peg_277 | -
Nickel transport via ABC system | ATP [cytosol] + H2O [cytosol] + Nickel [extracellular space] -> ADP [cytosol] + H+ [cytosol] + Nickel [cytosol] + Phosphate [cytosol] | several | 3.6.3.24 | SEED_fig_6666666_289144_peg_376 | -
O-antigen unit (O5) translocase | H+ [periplasm] + Undecaprenyl diphosphate galactose-rhamnose-mannose-abequose-acetyl [cytosol] -> H+ [cytosol] + Undecaprenyl diphosphate galactose-rhamnose-mannose-abequose-acetyl [periplasm] | several | - | - | -
O-antigen unit (O5) translocase | Undecaprenyl diphosphate galactose-rhamnose-mannose-abequose-acetyl [periplasm] -> Undecaprenyl diphosphate galactose-rhamnose-mannose-abequose-acetyl [extracellular space] | several | - | - | -
Octadecanoate transport via proton symport | H+ [periplasm] + Octadecanoate (n-C18:0) [periplasm] -> H+ [cytosol] + Octadecanoate (n-C18:0) [cytosol] | several | - | SEED_fig_6666666_289144_peg_1785 | -
Octadecenoate transport via proton symport | H+ [periplasm] + Octadecenoate (n-C18:1) [periplasm] -> H+ [cytosol] + Octadecenoate (n-C18:1) [cytosol] | several | - | SEED_fig_6666666_289144_peg_1785 | -
Pdima translocase | Phthiocerol dimycocerosate A (Mtb) [cytosol] -> Phthiocerol dimycocerosate A (Mtb) [extracellular space] | several | - | - | -
PHDCAt | Phenol palmitic acid [extracellular space] <-> Phenol palmitic acid [cytosol] | several | - | - | -
Phosphate transport via ABC system | ATP [cytosol] + H2O [cytosol] + Phosphate [extracellular space] -> ADP [cytosol] + H+ [cytosol] + 2 Phosphate [cytosol] | several | 3.6.3.27 | SEED_fig_6666666_289144_peg_3127 or (SEED_fig_6666666_289144_peg_2679 and SEED_fig_6666666_289144_peg_3127) or (SEED_fig_6666666_289144_peg_3125 and SEED_fig_6666666_289144_peg_3126 and SEED_fig_6666666_289144_peg_3127) | -
Ppdima translocase | Phenol phthiocerol dimycocerosate (Mtb) [cytosol] -> Phenol phthiocerol dimycocerosate (Mtb) [extracellular space] | several | - | - | -
Putrescine transport via ABC system | ATP [cytosol] + H2O [cytosol] + Putrescine [extracellular space] -> ADP [cytosol] + H+ [cytosol] + Phosphate [cytosol] + Putrescine [cytosol] | several | 3.6.3.31 | SEED_fig_6666666_289144_peg_799 or (SEED_fig_6666666_289144_peg_2535 and SEED_fig_6666666_289144_peg_2536 and SEED_fig_6666666_289144_peg_2537 and SEED_fig_6666666_289144_peg_2538) | -
Ferredoxin:NAD oxidoreductase ( 2 protons traslocation) | 3 H+ [cytosol] + NAD+ [cytosol] + Ferredoxin (reduced form 4:2) [cytosol] -> NADH [cytosol] + 2 H+ [extracellular space] + Ferredoxin (oxidized form 4:2) [cytosol] | several | - | SEED_fig_6666666_289144_peg_700 and SEED_fig_6666666_289144_peg_702 and SEED_fig_6666666_289144_peg_704 and SEED_fig_6666666_289144_peg_705 and SEED_fig_6666666_289144_peg_706 | -
Salicin transport via PEP:Pyr PTS | Phosphoenolpyruvate [cytosol] + Salicin [extracellular space] -> Pyruvate [cytosol] + Salicin 6-phosphate [cytosol] | several | - | SEED_fig_6666666_289144_peg_1094 and SEED_fig_6666666_289144_peg_3511 | -
L-serine transport via ABC system (periplasm) | ATP [cytosol] + H2O [cytosol] + L-Serine [periplasm] -> ADP [cytosol] + H+ [cytosol] + Phosphate [cytosol] + L-Serine [cytosol] | several | - | SEED_fig_6666666_289144_peg_271 and SEED_fig_6666666_289144_peg_3658 | -
Sulfate transport in via proton symport | H+ [extracellular space] + Sulfate [extracellular space] -> H+ [cytosol] + Sulfate [cytosol] | several | - | SEED_fig_6666666_289144_peg_1653 | -
Spermidine transport via ABC system | ATP [cytosol] + H2O [cytosol] + Spermidine [extracellular space] -> ADP [cytosol] + H+ [cytosol] + Phosphate [cytosol] + Spermidine [cytosol] | several | 3.6.3.31 | SEED_fig_6666666_289144_peg_799 | -
Sulfur diffusion | Sulfur [extracellular space] <-> Sulfur [cytosol] | several | - | none (spontaneous) | -
Sucrose transport via PEP:Pyr PTS | Phosphoenolpyruvate [cytosol] + Sucrose [extracellular space] -> Pyruvate [cytosol] + Sucrose 6-phosphate [cytosol] | several | - | SEED_fig_6666666_289144_peg_1094 and SEED_fig_6666666_289144_peg_3511 | -
Sulfate transport via ABC system | ATP [cytosol] + H2O [cytosol] + Sulfate [extracellular space] -> ADP [cytosol] + H+ [cytosol] + Phosphate [cytosol] + Sulfate [cytosol] | several | 3.6.3.25 | SEED_fig_6666666_289144_peg_799 or (SEED_fig_6666666_289144_peg_1079 and SEED_fig_6666666_289144_peg_799) | -
Taurine transport via ABC system | ATP [cytosol] + H2O [cytosol] + Taurine [extracellular space] -> ADP [cytosol] + H+ [cytosol] + Phosphate [cytosol] + Taurine [cytosol] | several | 3.6.3.36 | SEED_fig_6666666_289144_peg_1770 or SEED_fig_6666666_289144_peg_1771 | -
Trehalose transport via PEP:Pyr PTS | Phosphoenolpyruvate [cytosol] + Trehalose [extracellular space] -> Pyruvate [cytosol] + Alpha,alpha'-Trehalose 6-phosphate [cytosol] | several | 2.7.1.69 | SEED_fig_6666666_289144_peg_1094 and SEED_fig_6666666_289144_peg_3511 | -
Thiosulfate transport via ABC system | ATP [cytosol] + H2O [cytosol] + Thiosulfate [extracellular space] -> ADP [cytosol] + H+ [cytosol] + Phosphate [cytosol] + Thiosulfate [cytosol] | several | 3.6.3.25 | SEED_fig_6666666_289144_peg_799 | -
L-valine transport via ABC system | ATP [cytosol] + H2O [cytosol] + L-Valine [extracellular space] -> ADP [cytosol] + H+ [cytosol] + Phosphate [cytosol] + L-Valine [cytosol] | several | - | SEED_fig_6666666_289144_peg_271 or SEED_fig_6666666_289144_peg_4323 | -
Xylotriose ABC transport | ATP [cytosol] + H2O [cytosol] + Xylotriose [extracellular space] -> ADP [cytosol] + H+ [cytosol] + Phosphate [cytosol] + Xylotriose [cytosol] | several | - | - | -
Oligo-xylan ABC transport | ATP [cytosol] + H2O [cytosol] + Xylan (4 backbone units, 1 glcur side chain) [extracellular space] -> ADP [cytosol] + H+ [cytosol] + Phosphate [cytosol] + Xylan (4 backbone units, 1 glcur side chain) [cytosol] | several | - | - | -
Xylobiose ABC transport | ATP [cytosol] + H2O [cytosol] + Xylobiose [extracellular space] -> ADP [cytosol] + H+ [cytosol] + Phosphate [cytosol] + Xylobiose [cytosol] | several | - | - | -
D-xylose transport in via proton symport | H+ [extracellular space] + D-Xylose [extracellular space] -> H+ [cytosol] + D-Xylose [cytosol] | several | - | SEED_fig_6666666_289144_peg_3605 | -
Zinc transport via ABC system | ATP [cytosol] + H2O [cytosol] + Zinc [extracellular space] -> ADP [cytosol] + H+ [cytosol] + Phosphate [cytosol] + Zinc [cytosol] | several | 3.6.3.5 | SEED_fig_6666666_289144_peg_3457 | -
Acetoin transport via ABC system | ATP [cytosol] + H2O [cytosol] + R Acetoin [extracellular space] -> ADP [cytosol] + H+ [cytosol] + Phosphate [cytosol] + R Acetoin [cytosol] | several | - | SEED_fig_6666666_289144_peg_1525 and SEED_fig_6666666_289144_peg_2279 and SEED_fig_6666666_289144_peg_452 | -
Acetoin efflux  via ABC system | ATP [cytosol] + H2O [cytosol] + R Acetoin [cytosol] -> ADP [cytosol] + H+ [cytosol] + Phosphate [cytosol] + R Acetoin [extracellular space] | several | - | SEED_fig_6666666_289144_peg_1525 and SEED_fig_6666666_289144_peg_2279 and SEED_fig_6666666_289144_peg_452 | -
Cobalt transport via ABC system | ATP [cytosol] + H2O [cytosol] + Co2+ [extracellular space] -> ADP [cytosol] + Co2+ [cytosol] + H+ [cytosol] + Phosphate [cytosol] | several | - | SEED_fig_6666666_289144_peg_1371 | -
Cobalt (Co+2) transport via diffusion (extracellular to cytoplasm) | Co2+ [cytosol] <-> Co2+ [extracellular space] | several | - | SEED_fig_6666666_289144_peg_195 | -
D-ribose transport via ABC system | ATP [cytosol] + H2O [cytosol] + D-Ribose [extracellular space] -> ADP [cytosol] + H+ [cytosol] + Phosphate [cytosol] + D-Ribose [cytosol] | several | 3.6.3.17 | SEED_fig_6666666_289144_peg_2967 or SEED_fig_6666666_289144_peg_3057 or (SEED_fig_6666666_289144_peg_1858 and SEED_fig_6666666_289144_peg_1859 and SEED_fig_6666666_289144_peg_1860 and SEED_fig_6666666_289144_peg_1861) | -
D ribose transport out via ABC system | ATP [cytosol] + H2O [cytosol] + D-Ribose [cytosol] -> ADP [cytosol] + H+ [cytosol] + Phosphate [cytosol] + D-Ribose [extracellular space] | several | - | SEED_fig_6666666_289144_peg_2967 | -

Subsystem: Transport